39485.0 (lanl/friendlyNets): Biotin metabolism
Organism: Lachnospira eligens
3 reactions and 1 gene.
The model file names no subsystems; reactions are grouped by the subsystem or pathway that their identifiers have in BiGG, VMH, KEGG or MetaCyc, so a group may be only a fragment of its pathway.

- BIOT + ATP -> PPi + Biotinyl-5-AMP in the cytosol. Biotin:CoA ligase (AMP-forming) (EC 6.2.1.11, 6.3.4.10, 6.3.4.11), encoded by UEA98292.1.
- Biotinyl-5-AMP + Apo-[carboxylase] <-> AMP + H+ + Holo-[carboxylase] in the cytosol. Biotinyl-5'-AMP:apo-[carboxylase] ligase (AMP-forming) (EC 6.3.4.10, 6.3.4.11, 6.3.4.15), encoded by UEA98292.1.
- 8-Amino-7-oxononanoate + S-Adenosyl-L-methionine -> 7-8-Diaminononanoate + S-Adenosyl-4-methylthio-2-oxobutanoate in the cytosol. S-Adenosyl-L-methionine:8-amino-7-oxononanoate aminotransferase (EC 2.6.1.62), no gene assigned.